One subsystem of 573.0 (lanl/friendlyNets), a genome-scale metabolic model of Klebsiella pneumoniae: 10 reactions and 8 genes.
The model file names no subsystems; reactions are grouped by the subsystem or pathway that their identifiers have in BiGG, VMH, KEGG or MetaCyc, so a group may be only a fragment of its pathway.

1. D-ribulose 5-phosphate formate-lyase (L-3,4-dihydroxybutan-2-one 4-phosphate-forming), EC 4.1.99.12
   D-Ribulose5-phosphate => Formate + 3-4-dihydroxy-2-butanone4-phosphate + H+  (cytosol)
   Genes: WP_002916855.1

2. 5-amino-6-(D-ribitylamino)uracil butanedionetransferase, EC 2.5.1.78
   4--1-D-Ribitylamino-5-aminouracil + 3-4-dihydroxy-2-butanone4-phosphate => 6-7-Dimethyl-8--1-D-ribityllumazine + 2 H2O + Phosphate + H+  (cytosol)
   Genes: WP_001021161.1

3. 6,7-Dimethyl-8-(1-D-ribityl)lumazine:6,7-dimethyl-8-(1-D-ribityl)lumazine 2,3-butanediyltransferase, EC 2.5.1.9
   H+ + 2 6-7-Dimethyl-8--1-D-ribityllumazine => Riboflavin + 4--1-D-Ribitylamino-5-aminouracil  (cytosol)
   Genes: WP_004200129.1

4. ATP:riboflavin 5'-phosphotransferase, EC 2.7.1.26
   ATP + Riboflavin => ADP + FMN + H+  (cytosol)
   Genes: WP_002887969.1

5. ATP:FMN adenylyltransferase, EC 2.7.7.2
   ATP + FMN => PPi + FAD  (cytosol)
   Genes: WP_002887969.1

6. GTP 7,8-8,9-dihydrolase (diphosphate-forming), EC 3.5.4.25
   3 H2O + GTP => 2,5-Diamino-6-(5'-phosphoribosylamino)-4-pyrimidineone + PPi + Formate + 3 H+  (cytosol)
   Genes: WP_002901778.1

7. 2,5-Diamino-6-hydroxy-4-(5-phosphoribosylamino)-pyrimidine 2-aminohydrolase, EC 3.5.4.26
   H2O + H+ + 2,5-Diamino-6-(5'-phosphoribosylamino)-4-pyrimidineone => 5-Amino-6--5-phosphoribosylaminouracil + NH3  (cytosol)
   Genes: WP_002890420.1

8. 5-amino-6-(5-phosphoribitylamino)uracil:NADP+ 1'-oxidoreductase, EC 1.1.1.193
   NADP + 5-Amino-6--5-phosphoribitylaminouracil <=> NADPH + H+ + 5-Amino-6--5-phosphoribosylaminouracil  (cytosol)
   Genes: WP_002890420.1

9. 2,5-diamino-6-ribitylamino-4(3H)-pyrimidinone 5'-phosphate deaminase, EC 3.5.4.-
   2,5-diamino-6-ribitylamino-4(3H)-pyrimidinone 5'-phosphate + H2O + H+ => NH3 + 5-Amino-6--5-phosphoribitylaminouracil  (cytosol)
   Genes: WP_002890420.1

10. pyrimidine phosphatase, EC 3.1.3.-, 3.1.3.104
   5-Amino-6--5-phosphoribitylaminouracil + H2O => 4--1-D-Ribitylamino-5-aminouracil + Phosphate  (cytosol)
   Genes: WP_002883397.1 or WP_004141971.1

Subsystem: Riboflavin metabolism